SRR9274778.asm1 (Gibbons-Lab/2021_microbiome_course_data): Amino Acid Metabolism
Organism: an organism or community that the file does not name
34 reactions and 24 genes.
The model file names no subsystems; reactions are grouped by the subsystem or pathway that their identifiers have in BiGG, VMH, KEGG or MetaCyc, so a group may be only a fragment of its pathway.

1. 2-Acetolactate methylmutase
   (S)-2-Acetolactate -> 2-Oxo-3-hydroxyisovalerate  (cytosol)
   Genes: k141_144_96

2. (R)-2,3-Dihydroxy-3-methylbutanoate:NADP+ oxidoreductase
   (R)-2,3-Dihydroxy-3-methylbutanoate + NADP+ <-> 2-Oxo-3-hydroxyisovalerate + H+ + NADPH  (cytosol)
   Genes: k141_144_96

3. 2 methylbutanal dehydrogenase acid forming
   2 methylbutyraldehyde + H2O + NAD+ <-> 2 methyl butanoic acid + 2 H+ + NADH  (cytosol)

4. Acetolactate synthase, EC 2.2.1.6
   (S)-2-Acetolactate + Thiamine diphosphate <-> Hydroxy ethyl Thiamin diphosphate + Pyruvate  (cytosol)
   Genes: k141_144_93

5. O3-Acetyl-L-serine acetate-lyase (adding hydrogen sulfide)
   O-Acetyl-L-serine + Reduced thioredoxin + Thiosulfate -> Acetate + L-Cysteine + Sulfite + Oxidized thioredoxin + H+  (cytosol)
   Genes: k141_79_125

6. Aspartate transaminase
   2-Oxoglutarate + L-Cysteine -> L-Glutamate + Mercaptopyruvate  (cytosol)
   Genes: k141_115_21

7. L-alanine dehydrogenase, EC 1.4.1.1
   L-Alanine + H2O + NAD+ -> H+ + NADH + Ammonium + Pyruvate  (cytosol)
   Genes: k141_133_35

8. Aspartate-semialdehyde dehydrogenase
   4-Phospho-L-aspartate + NADPH + H+ <-> L-Aspartate 4-semialdehyde + NADP+ + Phosphate  (cytosol)
   Genes: k141_183_34

9. Carboxyspermidine dehydrogenase, EC 1.5.1.43
   L-Aspartate 4-semialdehyde + H+ + NADPH + Putrescine -> Carboxyspermidine + H2O + NADP+  (cytosol)
   Genes: k141_90_42

10. Carboxynorspermidine decarboxylase, EC 4.1.1.96
   Carboxyspermidine + H+ -> CO2 + Spermidine  (cytosol)
   Genes: k141_146_31

11. Carbamoyl-phosphate synthase (glutamine-hydrolysing)
   2 ATP + L-Glutamine + H2O + Bicarbonate -> 2 ADP + Carbamoyl phosphate + L-Glutamate + 2 H+ + Phosphate  (cytosol)
   Genes: k141_147_161 and k141_147_162

12. Chorismate synthase
   5-O-(1-Carboxyvinyl)-3-phosphoshikimate -> Chorismate + Phosphate  (cytosol)
   Genes: k141_144_74

13. Cystathionine gamma-lyase
   O-Acetyl-L-serine + L-Homocysteine -> Acetate + L-Cystathionine + H+  (cytosol)
   Genes: k141_194_96

14. Homocitrate synthase
   Acetyl-CoA + 2-Oxoglutarate + H2O + 2 H+ -> CoA + 2 Hydroxybutane 1 2 4 tricarboxylate C7H7O7  (cytosol)
   Genes: k141_159_3 or k141_159_6

15. 3-isopropylmalate dehydrogenase
   3-Carboxy-2-hydroxy-4-methylpentanoate + NAD+ -> (2S)-2-isopropyl-3-oxosuccinate + H+ + NADH  (cytosol)
   Genes: k141_159_2

16. (2S)-2-isopropyl-3-oxosuccinate decarboxylation (spontaneous)
   (2S)-2-isopropyl-3-oxosuccinate + H+ -> 4-Methyl-2-oxopentanoate + CO2  (cytosol)

17. L-Aspartate 2-oxoglutarate aminotransferase
   L-Arogenate + Oxaloacetate <-> L-Aspartate + Prephenate + H+  (cytosol)
   Genes: k141_189_12

18. Argininosuccinate synthase, reversible
   L-Aspartate + ATP + L-Citrulline -> AMP + N(omega)-(L-Arginino)succinate + Diphosphate + H+  (cytosol)
   Genes: k141_84_25

19. LL-diaminopimelate aminotransferase, EC 2.6.1.83
   LL-2,6-Diaminoheptanedioate + 2-Oxoglutarate -> L-Glutamate + H2O + H+ + 2,3,4,5-Tetrahydrodipicolinate  (cytosol)
   Genes: k141_147_169

20. L-Histidinol NAD oxidoreductase
   L-Histidinol + NAD+ -> H+ + L-Histidinal + NADH  (cytosol)
   Genes: k141_90_22

21. L-Histidinal NAD oxidoreductase
   H2O + L-Histidinal + NAD+ -> 2 H+ + L-Histidine + NADH  (cytosol)
   Genes: k141_90_22

22. Phosphoribosyl-ATP pyrophosphatase
   H2O + 1-(5-Phosphoribosyl)-ATP -> Diphosphate + 1-(5-Phosphoribosyl)-AMP + H+  (cytosol)
   Genes: k141_147_11

23. Proline oxidase (L-proline, NADP), EC 1.5.1.2
   NADP+ + L-Proline -> 1-Pyrroline-5-carboxylate + 2 H+ + NADPH  (cytosol)
   Genes: k141_217_31

24. 2 oxobutanoyl coa phosphotransacetylation
   2-Methylbutanoyl-CoA + Phosphate -> 2 methylbutanoyl p + CoA  (cytosol)
   Genes: k141_161_61

25. 2 methylbutanoyl p acyl kinase
   2 methylbutanoyl p + ADP -> 2 methyl butanoic acid + ATP  (cytosol)
   Genes: k141_161_62

26. Isovaleryl coa phosphotransacetylation
   Isovaleryl-CoA + Phosphate -> CoA + Isovaleryl phosphate  (cytosol)
   Genes: k141_161_61

27. Isovaleryl p acyl kinase
   ADP + Isovaleryl phosphate -> 3 methylbutanoic acid + ATP  (cytosol)
   Genes: k141_161_62

28. Isobutyryl phosphotransacetylase
   Isobutyryl-CoA + Phosphate -> CoA + Isobutyryl phosphate  (cytosol)
   Genes: k141_161_61

29. Isobutyryl p acyl kinase
   ADP + Isobutyryl phosphate -> 2 methylpropanoic acid + ATP  (cytosol)
   Genes: k141_161_62

30. 2 methylpropanoic acid transport H symport
   2 methylpropanoic acid [cytosol] + H+ [cytosol] <-> 2 methylpropanoic acid [extracellular space] + H+ [extracellular space]

31. PUTA3, EC 1.2.1.88, 1.5.1.12
   L-Glutamate 5-semialdehyde + H2O + NAD+ -> L-Glutamate + 2 H+ + NADH  (cytosol)
   Genes: k141_217_31

32. Shikimate kinase
   ATP + Shikimate -> ADP + Shikimate 5-phosphate + H+  (cytosol)
   Genes: k141_82_65

33. Phosphoserine:homoserine phosphotransferase
   L-Homoserine + O-Phospho-L-serine -> O-Phospho-L-homoserine + L-Serine  (cytosol)

34. Threonine phosphotransferase
   O-Phospho-L-serine + L-Threonine -> L-Serine + L-Threonine O-3-phosphate  (cytosol)